Lipopolysaccharide biosynthesis in Salmonella enterica subsp enterica serovar Enteritidis str 2010K 2599
Subsystem of AGORA2 Salmonella enterica subsp enterica serovar Enteritidis str 2010K 2599, a genome-scale metabolic model of Salmonella enterica subsp enterica serovar Enteritidis str 2010K 2599, version 2.01. It holds 30 reactions and 23 genes.

1. 3-deoxy-D-manno-octulosonic-acid 8-phosphate synthease, reversible, EC 2.5.1.55
   D-Arabinose 5-phosphate + H2O + Phosphoenolpyruvate <=> 3-Deoxy-D-manno-octulosonate 8-phosphate + phosphate  (cytosol)
   Genes: YS1_RS0100075

2. 3-deoxy-manno-octulosonate-8-phosphatase, EC 3.1.3.45
   H2O + 3-Deoxy-D-manno-octulosonate 8-phosphate => 3-Deoxy-D-manno-2-octulosonate + phosphate  (cytosol)
   Genes: YS1_RS0117990

3. 3-deoxy-manno-octulosonate cytidylyltransferase, EC 2.7.7.38
   CTP + 3-Deoxy-D-manno-2-octulosonate => CMP-3-deoxy-D-manno-octulosonate + Diphosphate  (cytosol)
   Genes: YS1_RS0102045

4. 3-deoxy-D-manno-octulosonic acid transferase, EC 2.4.99.13
   CMP-3-deoxy-D-manno-octulosonate + KDO-lipid IV(A) <=> CMP + H+ + KDO(2)-lipid IV(A)  (cytosol)

5. Endotoxin Synthesis (lauroyl transferase), EC 2.3.1.-
   Dodecanoyl-ACP (n-C12:0ACP) + KDO(2)-lipid IV(A) => acyl carrier protein + KDO(2)-lipid IV(A) with laurate  (cytosol)
   Genes: YS1_RS0112725 or YS1_RS0100875 or YS1_RS0103165

6. Endotoxin Synthesis (myristoyl transferase), EC 2.3.1.-
   KDO(2)-lipid IV(A) with laurate + Myristoyl-ACP (n-C14:0ACP) => acyl carrier protein + KDO(2)-lipid (A)  (cytosol)

7. heptosyltransferase I (LPS core synthesis), EC 2.4.1.-
   ADP-L-glycero-D-manno-heptose + KDO(2)-lipid (A) => ADP + H+ + heptosyl-kdo2-lipidA  (cytosol)
   Genes: YS1_RS0119940

8. heptosyltransferase II (LPS core synthesis), EC 2.4.1.-
   ADP-L-glycero-D-manno-heptose + heptosyl-kdo2-lipidA => ADP + H+ + heptosyl-heptosyl-kdo2-lipidA  (cytosol)
   Genes: YS1_RS0119935

9. LPS heptose kinase I (LPS core synthesis), EC 2.7.1.166
   ATP + heptosyl-heptosyl-kdo2-lipidA => ADP + H+ + phospho-heptosyl-heptosyl-kdo2-lipidA  (cytosol)
   Genes: YS1_RS0119985

10. heptosyltransferase III (LPS core synthesis), EC 2.4.1.-
   ADP-L-glycero-D-manno-heptose + phospho-heptosyl-heptosyl-kdo2-lipidA => ADP + H+ + heptosyl-phospho-heptosyl-heptosyl-kdo2-lipidA  (cytosol)

11. LPS heptose kinase II (LPS core synthesis), EC 2.7.1.167
   ATP + heptosyl-phospho-heptosyl-heptosyl-kdo2-lipidA => ADP + H+ + phospho-heptosyl-phospho-heptosyl-heptosyl-kdo2-lipidA  (cytosol)
   Genes: YS1_RS0119960

12. 3-deoxy-D-manno-octulosonic acid transferase III (LPS core biosynthesis), EC 2.4.99.12
   CMP-3-deoxy-D-manno-octulosonate + phospho-heptosyl-phospho-heptosyl-heptosyl-kdo2-lipidA => CMP + H+ + kdo-phospho-heptosyl-phospho-heptosyl-heptosyl-kdo2-lipidA  (cytosol)
   Genes: YS1_RS0119955

13. rhamnosyltransferase I (LPS core biosynthesis), EC 2.4.1.-
   dTDP-L-rhamnose + kdo-phospho-heptosyl-phospho-heptosyl-heptosyl-kdo2-lipidA => dTDP + H+ + inner core oligosaccharide lipid A (E coli)  (cytosol)

14. glucosyltransferase I (LPS core synthesis), EC 2.4.1.-
   inner core oligosaccharide lipid A (E coli) + UDPglucose => glucosyl-inner core oligosaccharide lipid A + H+ + UDP  (cytosol)
   Genes: YS1_RS0119990

15. galactosyltransferase I (LPS core synthesis), EC 2.4.1.-
   glucosyl-inner core oligosaccharide lipid A + UDPglucose => galactosyl-glucosyl-inner core oligosaccharide lipid A + H+ + UDP  (cytosol)
   Genes: YS1_RS0119975

16. glucosyltransferase II (LPS core synthesis), EC 2.4.1.-
   galactosyl-glucosyl-inner core oligosaccharide lipid A + UDPglucose => glucosyl-galactosyl-glucosyl-inner core oligosaccharide lipid A + H+ + UDP  (cytosol)
   Genes: YS1_RS26245

17. glucosyltransferase III (LPS core synthesis), EC 2.4.1.-
   glucosyl-galactosyl-glucosyl-inner core oligosaccharide lipid A + UDPglucose => glucosyl-glucosyl-galactosyl-glucosyl-inner core oligosaccharide lipid A + H+ + UDP  (cytosol)

18. heptosyltransferase IV (LPS core synthesis), EC 2.4.1.56
   ADP-L-glycero-D-manno-heptose + glucosyl-glucosyl-galactosyl-glucosyl-inner core oligosaccharide lipid A => ADP + core oligosaccharide lipid A + H+  (cytosol)
   Genes: YS1_RS0119950

19. 3-deoxy-D-manno-octulosonic acid transferase, EC 2.4.99.12
   CMP-3-deoxy-D-manno-octulosonate + 2,3,23-Tetrakis(beta-hydroxymyristoyl)-D-glucosaminyl-1,6-beta-D-glucosamine 1,4-bisphosphate => CMP + H+ + KDO-lipid IV(A)  (cytosol)

20. sedoheptulose 7-phosphate isomerase (reversible), EC 5.3.1.-
   Sedoheptulose 7-phosphate <=> D-Glycero-D-manno-heptose 7-phosphate  (cytosol)

21. D-glycero-D-manno-heptose 7-phosphate kinase, EC 2.7.1.167, 2.7.7.70
   ATP + D-Glycero-D-manno-heptose 7-phosphate => ADP + D-Glycero-D-manno-heptose 1,7-bisphosphate + H+  (cytosol)

22. D-glycero-D-manno-heptose 1,7-bisphosphate phosphatase, EC 3.1.3.82, 3.1.3.83
   D-Glycero-D-manno-heptose 1,7-bisphosphate + H2O => D-Glycero-D-manno-heptose 1-phosphate + phosphate  (cytosol)
   Genes: YS1_RS0115705

23. D-glycero-D-manno-hepose 1-phosphate adenyltransferase, EC 2.7.1.167, 2.7.7.70
   ATP + D-Glycero-D-manno-heptose 1-phosphate + H+ => ADP-D-glycero-D-manno-heptose + Diphosphate  (cytosol)

24. ADP-D-glycero-D-manno-heptose epimerase, EC 5.1.3.20
   ADP-D-glycero-D-manno-heptose => ADP-L-glycero-D-manno-heptose  (cytosol)
   Genes: YS1_RS0119930

25. dTDP-4-dehydrorhamnose reductase, reversible, EC 1.1.1.133
   dTDP-4-dehydro-6-deoxy-L-mannose(2-) + H+ + NADPH <=> dTDP-L-rhamnose + NADP+  (cytosol)
   Genes: YS1_RS0113870

26. UDP-3-O-acetylglucosamine deacetylase, EC 3.5.1.108
   H2O + UDP-3-O-(3-hydroxytetradecanoyl)-N-acetylglucosamine => Acetate + UDP-3-O-(3-hydroxytetradecanoyl)-D-glucosamine  (cytosol)
   Genes: YS1_RS0116300

27. UDP-3-O-(3-hydroxymyristoyl)glucosamine acyltransferase, EC 2.3.1.191
   (R)-3-Hydroxytetradecanoyl-[acyl-carrier protein] + UDP-3-O-(3-hydroxytetradecanoyl)-D-glucosamine => acyl carrier protein + H+ + UDP-2,3-bis(3-hydroxytetradecanoyl)glucosamine  (cytosol)
   Genes: YS1_RS0115815

28. Lipid A disaccaride synthase, EC 2.4.1.182
   2,3-Bis(3-hydroxytetradecanoyl)-beta-D-glucosaminyl 1-phosphate + UDP-2,3-bis(3-hydroxytetradecanoyl)glucosamine => H+ + Lipid A Disaccharide + UDP  (cytosol)
   Genes: YS1_RS0115800

29. Tetraacyldisaccharide 4kinase, EC 2.7.1.130
   ATP + Lipid A Disaccharide => ADP + H+ + 2,3,23-Tetrakis(beta-hydroxymyristoyl)-D-glucosaminyl-1,6-beta-D-glucosamine 1,4-bisphosphate  (cytosol)
   Genes: YS1_RS0102060

30. UDP-sugar hydrolase, EC 3.6.1.45
   H2O + UDP-2,3-bis(3-hydroxytetradecanoyl)glucosamine => 2 H+ + 2,3-Bis(3-hydroxytetradecanoyl)-beta-D-glucosaminyl 1-phosphate + UMP  (cytosol)
   Genes: YS1_RS0106970